2702.514 (emmamglass/bacterialvaginosis_interactions): Pantothenate and CoA biosynthesis
Organism: Gardnerella vaginalis
9 reactions and 7 genes.
The model file names no subsystems; reactions are grouped by the subsystem or pathway that their identifiers have in BiGG, VMH, KEGG or MetaCyc, so a group may be only a fragment of its pathway.
Gene identifiers with a prefix, such as gvh:HMPREF9231_0081, appear to be sequence matches in KEGG and can belong to other species.

1. (R)-Pantoate:NADP+ 2-oxidoreductase (rxn37906_c), EC 1.1.1.169
   Pantoate + NADP ⇌ 2-Dehydropantoate + NADPH + H+  (cytosol)
   Genes: gvh:HMPREF9231_0081

2. Acetolactate Synthase (rxn33164_c), EC 2.2.1.6
   2 Pyruvate + H+ → ALCTT + CO2  (cytosol)
   Genes: gvg:HMPREF0421_20896

3. CoA:apo-[acyl-carrier-protein] pantetheinephosphotransferase (rxn06023_c), EC 2.7.8.-, 2.7.8.7
   apo-ACP + CoA ⇌ Adenosine 3-5-bisphosphate + ACP  (cytosol)
   Genes: gvh:HMPREF9231_0309

4. ATP:pantothenate 4'-phosphotransferase (rxn02128_c), EC 2.7.1.33, 2.7.1.34
   Pantetheine + ATP ⇌ Phosphopantetheine + ADP + H+  (cytosol)
   Genes: gvh:HMPREF9231_0649

5. Pantetheine-Phosphate Adenylyltransferase (rxn32643_c), EC 2.7.7.3
   ATP + Phosphopantetheine → PPi + Dephospho-CoA  (cytosol)
   Genes: gvh:HMPREF9231_0402

6. Dephospho-Coa Kinase (rxn33067_c), EC 2.7.1.24
   Dephospho-CoA + ATP → ADP + CoA + H+  (cytosol)
   Genes: gvh:HMPREF9231_0594 or gva:HMPREF0424_0605

7. ATP:pantothenate 4'-phosphotransferase (rxn03047_c), EC 2.7.1.33
   N-Pantothenoylcysteine + ATP ⇌ (R)-4'-Phosphopantothenoyl-L-cysteine + ADP + H+  (cytosol)
   Genes: gvh:HMPREF9231_0649

8. (R)-pantetheine amidohydrolase (rxn02130_c), EC 3.5.1.92
   H2O + Pantetheine ⇌ PAN + Cysteamine  (cytosol)

9. ATP:pantothenate 4'-phosphotransferase (rxn12510_c), EC 2.7.1.33
   PAN + ATP ⇌ 4-phosphopantothenate + ADP + H+  (cytosol)
   Genes: gvh:HMPREF9231_0649

Genes: gvh:HMPREF9231_0594, gva:HMPREF0424_0605, gvh:HMPREF9231_0081, gvg:HMPREF0421_20896, gvh:HMPREF9231_0309, gvh:HMPREF9231_0649, gvh:HMPREF9231_0402